blankName (QuantitativeBiology/ai-hackathon-humangem): Purine metabolism
Organism: Homo sapiens
109 reactions and 136 genes.

reaction | equation | compartment | EC | gene rule | PMID
ADP phosphohydrolase | ADP + H2O => AMP + H+ + Pi | cytosol | 3.6.1.5, 3.6.1.6 | ENTPD2 or ENTPD1 or ENTPD3 or CANT1 or ENTPD5 or ENTPD8 or ENTPD4 or ENTPD6 | 11278936
ATP diphosphate-lyase (cyclizing | ATP => cAMP + PPi | cytosol | 4.6.1.1, 4.6.1.2 | (GUCY1B1 and GUCY1A1) or GUCY2C or ADCY2 or GUCY2F or ADCY7 or ADCY4 or GUCY2D or ADCY3 or ADCY10 or GUCY1A2 or ADCY8 or NPR2 or ADCY9 or ADCY1 or NPR1 or ADCY5 or ADCY6 | 10966920, 15659711
adenosine 3',5'-phosphate 5'-nucleotidohydrolase | cAMP + H2O => AMP + H+ | cytosol | 3.1.4.17 | PDE4A or PDE8A or PDE6C or PDE4C or PDE10A or PDE8B or PDE4D or PDE1A or PDE1B or PDE11A or PDE6A or PDE6B or PDE5A or PDE6H or PDE3B or PDE1C or PDE9A or PDE7B or PDE3A or PDE4B or PDE6G or PDE2A or PDE7A | 10441464, 11368177, 14604994, 17324123, 3007144
ATP:AMP phosphotransferase | 2 ADP <=> AMP + ATP | cytosol | 2.7.4.3 | AK2 or AK6 or AK1 or AK7 or AK3 or AK5 or AK9 or AK4 or AK8 or TAF9 | 16798851, 1969292, 211388, 6182143, 6244157
ATP:AMP phosphotransferase | 2 ADP <=> AMP + ATP | mitochondria | 2.7.4.3 | AK2 or AK6 or AK1 or AK7 or AK3 or AK5 or AK9 or AK4 or AK8 or TAF9 | 16798851, 1969292, 211388, 6182143, 6244157
adenosine 5'-monophosphate phosphohydrolase | AMP + H2O => adenosine + Pi | cytosol | 3.1.3.5 | ACP3 or NT5C2 or NT5C1A or NT5C3A or NT5C or NT5E or NT5C3B or RBAK or NT5C1B or NT5M | 1550832
ATP:adenosine 5'-phosphotransferase | adenosine + ATP => ADP + AMP + H+ | cytosol | 2.7.1.20, 2.7.1.74 | ADK or DCK | 132087, 3030413, 6315069
Adenosine aminohydrolase | adenosine + H2O => inosine + NH3 | cytosol | 3.5.4.4 | ADA2 or ADA | 15016824
inosine:phosphate alpha-D-ribosyltransferase | inosine + Pi <=> hypoxanthine + ribose-1-phosphate | cytosol | 2.4.2.1 | PNP | 2301, 37803
IMP:diphosphate phospho-D-ribosyltransferase | hypoxanthine + PRPP => IMP + PPi | cytosol | 2.4.2.8 | HPRT1 | 16861950
IMP 1,2-hydrolase (decyclizing) | FAICAR <=> H2O + IMP | cytosol | 3.5.4.10 | ATIC | 8567683, 9332377
IMP:NAD+ oxidoreductase | H2O + IMP + NAD+ => H+ + NADH + xanthosine-5-phosphate | cytosol | 1.1.1.205 | IMPDH1 or IMPDH2 | 4371273
Xanthosine-5'-phosphate:L-glutamine amido-ligase (AMP-forming) | ATP + glutamine + H2O + xanthosine-5-phosphate => AMP + glutamate + GMP + 2 H+ + PPi | cytosol | 6.3.5.2 | GMPS | 3436958, 6260205, 8089153
ATP:GMP phosphotransferase | ADP + GDP <=> ATP + GMP | cytosol | 2.7.4.8 | GUK1 | 8663313
inosine-5'-phosphate:NADP+ oxidoreductase (aminating) | GMP + H+ + NADPH => IMP + NADP+ + NH3 | cytosol | 1.7.1.7 | GMPR2 or GMPR | 12009299, 12669231
IMP:L-aspartate ligase (GDP-forming) | aspartate + GTP + IMP => adenylosuccinate + GDP + 2 H+ + Pi | cytosol | 6.3.4.4 | ADSS2 or ADSS1 | 1592113
N6-(1,2-dicarboxyethyl)AMP AMP-lyase (fumarate-forming) | AMP + fumarate <=> adenylosuccinate | cytosol | 4.3.2.2 | TNRC6B or ADSL | 1872474
inosine 5'-monophosphate phosphohydrolase | H2O + IMP => inosine + Pi | cytosol | 3.1.3.5 | ACP3 or NT5C2 or NT5C1A or NT5C3A or NT5C or NT5E or NT5C3B or RBAK or NT5C1B or NT5M | 11690631, 7999131
Insosine Kinase | ATP + inosine => ADP + H+ + IMP | cytosol | - | - | -
guanosine 5'-monophosphate phosphohydrolase | GMP + H2O => guanosine + Pi | cytosol | 3.1.3.5 | ACP3 or NT5C2 or NT5C1A or NT5C3A or NT5C or NT5E or NT5C3B or RBAK or NT5C1B or NT5M | 10899995
guanosine:phosphate alpha-D-ribosyltransferase | guanosine + Pi <=> guanine + ribose-1-phosphate | cytosol | 2.4.2.15, 2.4.2.1 | PNP | 2301, 37803
GMP:diphosphate 5-phospho-alpha-D-ribosyltransferase | guanine + PRPP => GMP + PPi | cytosol | 2.4.2.8 | HPRT1 | 15178494, 17081813, 7402756
Guanine aminohydrolase | guanine + H2O => NH3 + xanthine | cytosol | 3.5.4.3 | GDA | 10348987, 14342518, 16742482, 4821397, 4822729, 950009
xanthine:NAD+ oxidoreductase | H2O + NAD+ + xanthine => H+ + NADH + urate | cytosol | 1.17.1.4 | XDH | 11246119, 12632927
MAR06602 | H2O2 + urate <=> alloxan + 2 H+ + urea | cytosol | 1.11.1.7 | PRDX6 or EPX or PXDN or LPO | 10600166
MAR06605 | H2O + urate radical <=> hydroxide + urate | cytosol | - | - | 8325534
MAR06606 | ascorbate + urate radical <=> monodehydroascorbate + urate | cytosol | - | - | 8325534
MAR06607 | H2O + urate radical <=> hydroxyl radical + urate | cytosol | - | - | -
urate:oxygen oxidoreductase | H2O + O2 + urate <=> 5-hydroxyisourate + H2O2 | cytosol | 1.7.3.3 | - | -
MAR06610 | 5-hydroxyisourate + H2O => allantoin + CO2 | cytosol | - | - | 8248161, 11342423
(S)-allantoin amidohydrolase | allantoin + H2O <=> allantoate + H+ | cytosol | 3.5.2.5 | - | 11342423, 8248161
Allantoate amidinohydrolase | allantoate + H2O => urea + ureidoglycolate | cytosol | 3.5.3.4 | ALLC | -
MAR03167 | urate => H+ + urate radical | cytosol | 2.5.1.18 | - | 8325534
Xanthine:oxygen oxidoreductase | H2O + O2 + xanthine => H2O2 + urate | cytosol | 1.17.3.2 | XDH | 16087479, 1643670, 16756494, 18600557, 8343533
xanthosine:orthophosphate ribosyltransferase | Pi + xanthosine <=> ribose-1-phosphate + xanthine | cytosol | 2.4.2.1 | PNP | 2301, 37803
XMP:pyrophosphate phosphoribosyltransferase | PRPP + xanthine => PPi + xanthosine-5-phosphate | cytosol | 2.4.2.22 | HPRT1 | -
Xanthosine-5'-phosphate:ammonia ligase (AMP-forming) | ATP + NH3 + xanthosine-5-phosphate => AMP + GMP + H+ + PPi | cytosol | 6.3.4.1 | GMPS | 6260205, 6698284, 7559506, 7706277, 8089153
xanthosine 5'-phosphate phosphohydrolase | H2O + xanthosine-5-phosphate => Pi + xanthosine | cytosol | 3.1.3.5 | ACP3 or NT5C2 or NT5C1A or NT5C3A or NT5C or NT5E or NT5C3B or RBAK or NT5C1B or NT5M | 11690631, 17405878, 6284244, 7999131
Deoxyguanosine:orthophosphate ribosyltransferase | 2-deoxy-D-ribose-1-phosphate + guanine <=> deoxyguanosine + Pi | cytosol | 2.4.2.1, 2.4.2.4 | PNP | 2301, 37803
ATP:deoxyguanosine 5'-phosphotransferase | ATP + deoxyguanosine => ADP + dGMP + H+ | cytosol | 2.7.1.113 | DGUOK | 15748706
2'-deoxyguanosine 5'-monophosphate phosphohydrolase | dGMP + H2O => deoxyguanosine + Pi | cytosol | 3.1.3.5 | ACP3 or NT5C2 or NT5C1A or NT5C3A or NT5C or NT5E or NT5C3B or RBAK or NT5C1B or NT5M | 11690631, 17405878, 6284244, 7999131
ATP:dGMP phosphotransferase | ADP + dGDP <=> ATP + dGMP | cytosol | 2.7.4.8 | GUK1 | 164875, 211390, 3024975, 4307347, 5552394
hypoxanthine:NAD+ oxidoreductase | H2O + hypoxanthine + NAD+ => H+ + NADH + xanthine | cytosol | 1.17.1.4 | XDH | 2713424, 8248161
Hypoxanthine:oxygen oxidoreductase | H2O + hypoxanthine + O2 => H2O2 + xanthine | cytosol | 1.17.3.2 | XDH | 11993848, 1643670, 3010873, 8343533
Deoxyinosine:orthophosphate ribosyltransferase | 2-deoxy-D-ribose-1-phosphate + hypoxanthine <=> deoxyinosine + Pi | cytosol | 2.4.2.1, 2.4.2.4 | PNP | 2301, 37803
Adenosine Kinase | adenosine + GTP => AMP + GDP + H+ | cytosol | - | - | 16816105, 17403938
Adenosine Kinase | adenosine + dGTP => AMP + dGDP + H+ | cytosol | - | - | 16816105, 17403938
dGTP:pyruvate 2-O-phosphotransferase | dGDP + H+ + PEP => dGTP + pyruvate | cytosol | 2.7.1.40 | PKM or PKLR | 1009117, 7154942
ATP:dGDP phosphotransferase | ADP + dGTP <=> ATP + dGDP | cytosol | 2.7.4.6 | NME3 or NME4 or NME7 or NME6 or NME1 or NME2 | 11768308, 2546816, 2832402
adenosine 5'-monophosphate phosphohydrolase | AMP + H2O => adenosine + Pi | extracellular | 3.1.3.5 | ACP3 or NT5C2 or NT5C1A or NT5C3A or NT5C or NT5E or NT5C3B or RBAK or NT5C1B or NT5M | 1550832
Adenosine aminohydrolase | adenosine + H2O => inosine + NH3 | extracellular | 3.5.4.4 | ADA2 or ADA | 15016824
adenosine 5'-monophosphate phosphohydrolase | AMP + H2O => adenosine + Pi | mitochondria | 3.1.3.5 | ACP3 or NT5C2 or NT5C1A or NT5C3A or NT5C or NT5E or NT5C3B or RBAK or NT5C1B or NT5M | 1550832
GTP diphosphate-lyase (cyclizing | GTP => cGMP + PPi | cytosol | 4.6.1.1, 4.6.1.2 | (GUCY1B1 and GUCY1A1) or GUCY2C or ADCY2 or GUCY2F or ADCY7 or ADCY4 or GUCY2D or ADCY3 or ADCY10 or GUCY1A2 or ADCY8 or NPR2 or ADCY9 or ADCY1 or NPR1 or ADCY5 or ADCY6 | 11952099
Guanosine 3',5'-cyclic phosphate 5'-nucleotidohydrolase | cGMP + H2O => GMP + H+ | cytosol | 3.1.4.17, 3.1.4.35 | PDE4A or PDE8A or PDE6C or PDE4C or PDE10A or PDE8B or PDE4D or PDE1A or PDE1B or PDE11A or PDE6A or PDE6B or PDE5A or PDE6H or PDE3B or PDE1C or PDE9A or PDE7B or PDE3A or PDE4B or PDE6G or PDE2A or PDE7A | 14604994
AMP aminohydrolase | AMP + H2O => IMP + NH3 | cytosol | 3.5.4.17, 3.5.4.6 | AMPD2 or AMPD1 or AMPD3 | 12482028, 7034783
AMP:diphosphate phospho-D-ribosyltransferase | adenine + PRPP => AMP + PPi | cytosol | 2.4.2.7 | APRT | 6778226, 692402
AMP:diphosphate phospho-D-ribosyltransferase | adenine + PRPP => AMP + PPi | extracellular | 2.4.2.7 | APRT | 6778226, 692402
GDP phosphohydrolase | GDP + H2O => GMP + H+ + Pi | extracellular | 3.6.1.5, 3.6.1.6, 3.6.1.42 | ENTPD2 or ENTPD1 or ENTPD3 or CANT1 or ENTPD5 or ENTPD8 or ENTPD4 or ENTPD6 | 8529670
guanosine 5'-monophosphate phosphohydrolase | GMP + H2O => guanosine + Pi | extracellular | 3.1.3.5 | ACP3 or NT5C2 or NT5C1A or NT5C3A or NT5C or NT5E or NT5C3B or RBAK or NT5C1B or NT5M | 10899995
ATP:GMP phosphotransferase | ADP + GDP <=> ATP + GMP | mitochondria | 2.7.4.8 | GUK1 | 8663313
ATP:guanosine 5'-phosphotransferase | ADP + GMP + H+ => ATP + guanosine | mitochondria | 2.7.1.73 | - | -
GTP diphosphohydrolase (diphosphate-forming) | GTP + H2O => GMP + H+ + PPi | cytosol | 3.6.1.19, 3.6.1.8 | ITPA | 11278832, 4310599
GTP:pyruvate 2-O-phosphotransferase | GDP + H+ + PEP => GTP + pyruvate | cytosol | 2.7.1.40 | PKM or PKLR | 1009117, 7154942
ITP phosphohydrolase | H2O + ITP => H+ + IDP + Pi | extracellular | 3.6.1.5 | ENTPD1 or ENTPD3 or ENTPD8 | 15652174, 16752921, 17095758
5-phosphoribosylamine:diphosphate phospho-alpha-D-ribosyltransferase (glutamate-amidating) | glutamine + H2O + PRPP => 5-phosphoribosylamine + glutamate + PPi | cytosol | 2.4.2.14 | PPAT | 447621, 8380692
5-Phospho-D-ribosylamine:glycine ligase (ADP-forming) | 5-phosphoribosylamine + ATP + glycine => ADP + GAR + H+ + Pi | cytosol | 6.3.4.13 | GART | 8299947
ITP:D-glucose 6-phosphotransferase | glucose + ITP => glucose-6-phosphate + H+ + IDP | cytosol | 2.7.1.1 | HKDC1 or HK1 or HK2 or HK3 | 16906315, 7061426, 7150652, 8717435
ATP:IDP phosphotransferase | ADP + ITP <=> ATP + IDP | cytosol | 2.7.4.6 | NME3 or NME4 or NME7 or NME6 or NME1 or NME2 | 11768308
ITP:D-fructose 6-phosphotransferase | fructose + ITP => fructose-6-phosphate + H+ + IDP | cytosol | 2.7.1.1 | HKDC1 or HK1 or HK2 or HK3 | 16906315, 7061426, 7150652, 8717435
ITP:D-mannose 6-phosphotransferase | ITP + mannose => H+ + IDP + mannose-6-phosphate | cytosol | 2.7.1.1 | HKDC1 or HK1 or HK2 or HK3 | 16906315, 7061426, 7150652, 8717435
ITP:D-glucosamine 6-phosphotransferase | glucosamine + ITP => glucosamine-6-phosphate + H+ + IDP | cytosol | 2.7.1.1 | HKDC1 or HK1 or HK2 or HK3 | 16906315, 7061426, 7150652, 8717435
2'-deoxyadenosine 5'-triphosphate:oxydized-thioredoxin 2'-oxidoreductase | ATP + thioredoxin => dATP + H2O + oxidized thioredoxin | cytosol | 1.17.4.1 | (RRM2B and TXN2 and RRM1 and RRM2) or (RRM2B and TXN and RRM1 and RRM2) | 6121703, 8074691
dATP:D-glucose 6-phosphotransferase | dATP + glucose => dADP + glucose-6-phosphate + H+ | cytosol | 2.7.1.1 | HKDC1 or HK1 or HK2 or HK3 | 16906315, 7061426, 7150652, 8717435
dATP:pyruvate 2-O-phosphotransferase | dADP + H+ + PEP => dATP + pyruvate | cytosol | 2.7.1.40 | PKM or PKLR | 1009117, 7154942
dATP:D-fructose 6-phosphotransferase | dATP + fructose => dADP + fructose-6-phosphate + H+ | cytosol | 2.7.1.1 | HKDC1 or HK1 or HK2 or HK3 | 16906315, 7061426, 7150652, 8717435
ATP:dAMP phosphotransferase | ADP + dADP <=> ATP + dAMP | cytosol | 2.7.4.11, 2.7.4.3 | AK2 or ACADVL or AK6 or ACOX3 or AK1 or ACADM or AK7 or AK3 or ACAD8 or AK5 or AK9 or AK4 or AK8 or ACAD9 | 11768308
2'-deoxyadenosine 5'-monophosphate phosphohydrolase | dAMP + H2O => deoxyadenosine + Pi | cytosol | 3.1.3.5 | ACP3 or NT5C2 or NT5C1A or NT5C3A or NT5C or NT5E or NT5C3B or RBAK or NT5C1B or NT5M | 11690631, 17405878, 6284244, 7999131
deoxyadenosine aminohydrolase | deoxyadenosine + H2O => deoxyinosine + NH3 | cytosol | 3.5.4.4 | ADA2 or ADA | 12381379, 4625871, 9388
Deoxyadenosine:orthophosphate ribosyltransferase | 2-deoxy-D-ribose-1-phosphate + adenine <=> deoxyadenosine + Pi | cytosol | 2.4.2.1, 2.4.2.4 | PNP | 2301, 37803
ATP:dADP phosphotransferase | ADP + dATP <=> ATP + dADP | cytosol | 2.7.4.6 | NME3 or NME4 or NME7 or NME6 or NME1 or NME2 | 11768308
dATP:D-mannose 6-phosphotransferase | dATP + mannose => dADP + H+ + mannose-6-phosphate | cytosol | 2.7.1.1 | HKDC1 or HK1 or HK2 or HK3 | 16906315, 7061426, 7150652, 8717435
dATP:D-glucosamine 6-phosphotransferase | dATP + glucosamine => dADP + glucosamine-6-phosphate + H+ | cytosol | 2.7.1.1 | HKDC1 or HK1 or HK2 or HK3 | 16906315, 7061426, 7150652, 8717435
2'-deoxyadenosine 5'-diphosphate:oxidized-thioredoxin 2'-oxidoreductase | ADP + thioredoxin => dADP + H2O + oxidized thioredoxin | cytosol | 1.17.4.1 | (RRM2B and TXN2 and RRM1 and RRM2) or (RRM2B and TXN and RRM1 and RRM2) | 6121703, 8074691
2'-deoxyguanosine 5'-triphosphate:oxydized-thioredoxin 2'-oxidoreductase | GTP + thioredoxin => dGTP + H2O + oxidized thioredoxin | cytosol | 1.17.4.1 | (RRM2B and TXN2 and RRM1 and RRM2) or (RRM2B and TXN and RRM1 and RRM2) | 6121703, 8074691
2'-deoxyguanosine 5'-diphosphate:oxidized-thioredoxin 2'-oxidoreductase | GDP + thioredoxin => dGDP + H2O + oxidized thioredoxin | cytosol | 1.17.4.1 | (RRM2B and TXN2 and RRM1 and RRM2) or (RRM2B and TXN and RRM1 and RRM2) | 6121703, 8074691
2'-deoxyuridine 5'-triphosphate:oxydized-thioredoxin 2'-oxidoreductase | CTP + thioredoxin => dCTP + H2O + oxidized thioredoxin | cytosol | 1.17.4.1 | (RRM2B and TXN2 and RRM1 and RRM2) or (RRM2B and TXN and RRM1 and RRM2) | 6121703, 8074691
2'-deoxyuridine 5'-triphosphate:oxydized-thioredoxin 2'-oxidoreductase | thioredoxin + UTP => dUTP + H2O + oxidized thioredoxin | cytosol | 1.17.4.1 | (RRM2B and TXN2 and RRM1 and RRM2) or (RRM2B and TXN and RRM1 and RRM2) | 6121703, 8074691
2'-deoxycytidine diphosphate:oxidized-thioredoxin 2'-oxidoreductase | CDP + thioredoxin => dCDP + H2O + oxidized thioredoxin | cytosol | 1.17.4.1 | (RRM2B and TXN2 and RRM1 and RRM2) or (RRM2B and TXN and RRM1 and RRM2) | 6121703, 8074691
2'-deoxyuridine 5'-diphosphate:oxidized-thioredoxin 2'-oxidoreductase | thioredoxin + UDP => dUDP + H2O + oxidized thioredoxin | cytosol | 1.17.4.1 | (RRM2B and TXN2 and RRM1 and RRM2) or (RRM2B and TXN and RRM1 and RRM2) | 6121703, 8074691
1-(5-phospho-D-ribosyl)-5-amino-4-imidazolecarboxylate carboxy-lyase | 5-phosphoribosyl-4-carboxy-5-aminoimidazole + H+ <=> AIR + CO2 | cytosol | 4.1.1.21 | PAICS | 4772278
5'-Phosphoribosylformylglycinamide:L-glutamine amido-ligase (ADP-forming) | ATP + glutamine + H2O + N-formyl-GAR => 5-phosphoribosylformylglycinamidine + ADP + glutamate + H+ + Pi | cytosol | 6.3.5.3 | PFAS | 6722784
2-(Formamido)-N1-(5-phosphoribosyl)acetamidine cyclo-ligase (ADP-forming) | 5-phosphoribosylformylglycinamidine + ATP => ADP + AIR + 2 H+ + Pi | cytosol | 6.3.3.1 | GART | 4084560
1-(5-Phosphoribosyl)-5-amino-4-carboxyimidazole:L-aspartate ligase (ADP-forming) | 5-phosphoribosyl-4-carboxy-5-aminoimidazole + aspartate + ATP => ADP + H+ + Pi + SAICAR | cytosol | 6.3.2.6 | PAICS | 17224163
1-(5'-Phosphoribosyl)-5-amino-4-(N-succinocarboxamide)-imidazole AMP-lyase | AICAR + fumarate <=> SAICAR | cytosol | 4.3.2.2 | TNRC6B or ADSL | 1872474
10-Formyltetrahydrofolate:5'-phosphoribosyl-5-amino-4-imidazolecarboxamide formyltransferase | 10-formyl-THF + AICAR <=> FAICAR + THF | cytosol | 2.1.2.3 | ATIC | 11381136
GTP:uridine 5'-phosphotransferase | GTP + uridine => GDP + H+ + UMP | cytosol | 2.7.1.48 | UCK1 or UCK2 or UCKL1 | -
MAR06603 | H2O2 + urate <=> alloxan + 2 H+ + urea | extracellular | 1.11.1.7 | PRDX6 or EPX or PXDN or LPO | 10600166
ADP-ribose ribophosphohydrolase | ADP-ribose + H2O => AMP + 2 H+ + ribose-5-phosphate | cytosol | 3.6.1.13, 3.6.1.53 | NUDT5 or ADPRM or NUDT9 | -
Hypoxanthine:oxygen oxidoreductase | FAD + H2O + hypoxanthine => FADH2 + xanthine | peroxisome | 1.17.3.2 | XDH | -
xanthine:NAD+ oxidoreductase | H2O + NAD+ + xanthine => H+ + NADH + urate | peroxisome | 1.17.1.4 | XDH | 11246119, 12632927
Xanthine:oxygen oxidoreductase | FAD + H2O + xanthine => FADH2 + urate | peroxisome | 1.17.3.2 | XDH | 16087479, 1643670, 16756494, 18600557, 8343533
Adenine aminohydrolase | adenine + H2O => hypoxanthine + NH3 | cytosol | - | - | -
ATP:GDP phosphotransferase | ADP + GTP <=> ATP + GDP | cytosol | 2.7.4.6 | NME3 or NME4 or NME7 or NME6 or NME1 or NME2 | 11768308
ATP:GDP phosphotransferase | ADP + GTP <=> ATP + GDP | mitochondria | 2.7.4.6 | NME3 or NME4 or NME7 or NME6 or NME1 or NME2 | 11768308
ATP:dADP phosphotransferase | ADP + dATP => ATP + dADP | mitochondria | 2.7.4.6 | NME3 or NME4 or NME7 or NME6 or NME1 or NME2 | 11768308
ATP:dGDP phosphotransferase | ADP + dGTP => ATP + dGDP | mitochondria | 2.7.4.6 | NME3 or NME4 or NME7 or NME6 or NME1 or NME2 | 11768308, 2546816, 2832402
3'-Nucleotidase (AMP), Lysosomal | H2O + 3-Adenosine Monophosphate => adenosine + Pi | lysosome | 3.1.3.2 | ACP3 or ACP5 or ACP2 or ACP6 | -
Peroxidase | H2O2 + urate <=> 2 H+ + urea + alloxan | nucleus | 1.11.1.7 | MPO | 10600166
5-hydroxy-2-oxo-4-ureido-2,5-dihydro-1H-imidazole-5-carboxylate carboxy-lyase [(S)-allantoin-forming] | H+ + 5-Hydroxy-2-oxo-4-ureido-2,5-dihydro-1H-imidazole-5-carboxylate => allantoin + CO2 | cytosol | 4.1.1.97 | URAD | 16462750